# Cardiolipin Biosynthesis CL(12:0/14:0/14:1(11Z)/24:0) (SMP0005343, PW006141)

Organism: Saccharomyces cerevisiae
Category: Metabolite Pathway / Metabolic

## Summary
The biosynthesis of cardiolipin (CL) begins in the endoplasmic reticulum. Glycerone phosphate interacts with an NADPH resulting in the release of NADP and glycerol 3-phosphate. Glycerol 3-phosphate reacts with glycerol-3-phosphate O-acyltransferase resulting in the release of 1-acyl-sn-glycerol 3-phosphate (lysophosphatidic acid or LysoPA). The resulting compound reacts with an acyl-CoA via lysophosphatidate acyltransferase, resulting in the release of a phosphatidic acid (PA or 1,2-diacyl-sn-glycerol 3-phosphate). Phosphatidic acid is transported to the mitochondrial outer membrane. Once in, it gets transported into the mitochondrial inner membrane. The phosphatidic acid reacts with cytidine triphosphate through a phosphatidate cytidyltransferase resulting in the release of a CDP-diacylglycerol (CDP-DG). The resulting compound reacts with a glycerol 3-phosphate through a CDP-diacylglycerol-glycerol-3-phosphate 3-phosphatidyltransferase resulting in the release of cytidine monophosphate and phosphatidylglycerophosphate (PGP). PGP reacts with phosphatidylglycerophosphatase GEP4 resulting in the release of phosphatidylglycerol (PG). PG reacts with a CDP-DG through a cardiolipin synthase resulting in the release of CL and cytidine monophosphate. Cardiolipin remodelling begins with the removal of an acyl chain to form 1-monolysocardiolipin (1-MLCL) via the lipase Cld1p. This is followed by the enzyme Taz1p transferring an acyl chain from a phospholipid (e.g. phosphatidylcholine) to reform cardiolipin.

## Proteins
Glycerol-3-phosphate O-acyltransferase 2 (GPT2, P36148); Glycerol-3-phosphate O-acyltransferase 1 (SCT1, P32784); acyl-CoA:lyso-phospholipid acyltransferase (ALE1, Q08548); Probable 1-acyl-sn-glycerol-3-phosphate acyltransferase (SLC1, P33333); Lipase 4 (TGL4, P36165); Lysophosphatidic acid:oleoyl-CoA acyltransferase 1 (LOA1, Q06508); Lipase 5 (TGL5, Q12043); CDP-diacylglycerol--glycerol-3-phosphate 3-phosphatidyltransferase (PGS1, P25578); Phosphatidate cytidylyltransferase, mitochondrial (TAM41, P53230); Phosphatidylglycerophosphatase GEP4, mitochondrial (GEP4, P38812); Protein UPS1, mitochondrial (UPS1, Q05776); Mitochondrial distribution and morphology protein 34 (MDM34, P53083); Phosphatidate cytidylyltransferase (CDS1, P38221); Mitochondrial distribution and morphology protein 35 (MDM35, O60200); Maintenance of mitochondrial morphology protein 1 (MMM1, P41800); Mitochondrial distribution and morphology protein 10 (MDM10, P18409); Mitochondrial distribution and morphology protein 12 (MDM12, Q92328); Cardiolipin synthase (CMP-forming) (CRD1, Q07560); lipase Cldp1 (CENPK1137D_3078, N1P9W4); transacylase Taz1p (CENPK1137D_1833, N1NWI7)

## Metabolites
(2E)-Hexadecenoyl-CoA; 1-MLCL(0:0/16:0/16:0/16:0); 1-palmitoylglycerol 3-phosphate; 2-MLCL(16:0/16:0/16:0/0:0); CDP-DG(12:0/14:0); CDP-DG(14:1(11Z)/24:0); CL(12:0/14:0/14:1(11Z)/24:0); Coenzyme A; Cytidine monophosphate; Cytidine triphosphate; Glycerol 3-phosphate; Glycerone phosphate; Hydrogen Ion; NADP; NADPH; PA(12:0/14:0); PG(16:0/16:0); PGP(16:0/16:0); Palmityl-CoA; Phosphate; Pyrophosphate; Water

## Steps
1. Hydrogen Ion + Glycerone phosphate + NADPH => NADP + Glycerol 3-phosphate
2. (2E)-Hexadecenoyl-CoA + Glycerol 3-phosphate => Coenzyme A + 1-palmitoylglycerol 3-phosphate; catalysed by Glycerol-3-phosphate O-acyltransferase (GPT2, SCT1)
3. Palmityl-CoA + 1-palmitoylglycerol 3-phosphate => Coenzyme A + PA(12:0/14:0); catalysed by oleoyl-CoA: lysophosphatidate acyltransferase (LOA1, ALE1, TGL4, SLC1, TGL5)
4. Transport: PA(12:0/14:0) [Mitochondrial Outer Membrane] => PA(12:0/14:0) [Inner Membrane]; transporter: Ups1/Mdm35p heterodimer (UPS1, MDM35)
5. Transport: PA(12:0/14:0) [Endoplasmic Reticulum] => PA(12:0/14:0) [Mitochondrial Outer Membrane]; transporter: ERMES COMPLEX (MMM1, MDM12, MDM10, MDM34)
6. Cytidine triphosphate + Hydrogen Ion + PA(12:0/14:0) => CDP-DG(12:0/14:0) + Pyrophosphate; catalysed by Phosphatidate cytidylyltransferase (CDS1, TAM41); EC 2.7.7.41
7. CDP-DG(12:0/14:0) + Glycerol 3-phosphate => Cytidine monophosphate + PGP(16:0/16:0) + Hydrogen Ion; catalysed by CDP-diacylglycerol--glycerol-3-phosphate 3-phosphatidyltransferase (PGS1); EC 2.7.8.5
8. Water + PGP(16:0/16:0) => PG(16:0/16:0) + Phosphate; catalysed by Phosphatidylglycerophosphatase GEP4, mitochondrial (GEP4); EC 3.1.3.27
9. PG(16:0/16:0) + CDP-DG(14:1(11Z)/24:0) => Cytidine monophosphate + Hydrogen Ion + CL(12:0/14:0/14:1(11Z)/24:0); catalysed by Cardiolipin synthase (CMP-forming) (CRD1); EC 2.7.8.41
10. CL(12:0/14:0/14:1(11Z)/24:0) => CL(12:0/14:0/14:1(11Z)/24:0) (the change is not specified)
11. CL(12:0/14:0/14:1(11Z)/24:0) => 1-MLCL(0:0/16:0/16:0/16:0); catalysed by lipase Cldp1 (CENPK1137D_3078)
12. 1-MLCL(0:0/16:0/16:0/16:0) => 2-MLCL(16:0/16:0/16:0/0:0)
13. 2-MLCL(16:0/16:0/16:0/0:0) => 2-MLCL(16:0/16:0/16:0/0:0) (the change is not specified)
14. 2-MLCL(16:0/16:0/16:0/0:0) => CL(12:0/14:0/14:1(11Z)/24:0); catalysed by transacylase Taz1p (CENPK1137D_1833)

## References
PMID 8196651, PMID 7961476, PMID 15210723, PMID 7476212, PMID 8789261, PMID 9169874, PMID 11544256, PMID 8196765, PMID 24374639, PMID 7608137, PMID 1332308, PMID 8972579, PMID 8203164